Pentose phosphate pathway in Ruminiclostridium cellulolyticum H10
Subsystem of KBase model GCF_000022065.1, a genome-scale metabolic model of Ruminiclostridium cellulolyticum H10. It holds 11 reactions and 13 genes.
The model file names no subsystems; reactions are grouped by the subsystem or pathway that their identifiers have in BiGG, VMH, KEGG or MetaCyc, so a group may be only a fragment of its pathway.

1. ATP:D-ribose 5-phosphotransferase, EC 2.7.1.15
   ATP + D-Ribose ⇌ ADP + H+ + ribose-5-phosphate  (cytosol)
   Genes: CCEL_RS16175 and CCEL_RS05420
   KEGG R01051

2. D-ribose-5-phosphate aldose-ketose-isomerase, EC 5.3.1.6
   ribose-5-phosphate ⇌ D-Ribulose5-phosphate  (cytosol)
   Genes: CCEL_RS08275 and CCEL_RS01295
   KEGG R01056

3. D-Ribulose-5-phosphate 3-epimerase, EC 5.1.3.1
   D-Ribulose5-phosphate ⇌ D-Xylulose5-phosphate  (cytosol)
   Genes: CCEL_RS07755
   KEGG R01529

4. Sedoheptulose-7-phosphate:D-glyceraldehyde-3-phosphate glycolaldehyde transferase, EC 2.2.1.1
   Glyceraldehyde3-phosphate + Sedoheptulose7-phosphate ⇌ ribose-5-phosphate + D-Xylulose5-phosphate  (cytosol)
   Genes: CCEL_RS17130
   KEGG R01641

5. ATP:D-ribose-5-phosphate diphosphotransferase, EC 2.7.6.1
   ATP + ribose-5-phosphate ⇌ AMP + H+ + PRPP  (cytosol)
   Genes: CCEL_RS15545
   KEGG R01049

6. D-Ribose 1,5-phosphomutase, EC 5.4.2.2, 5.4.2.7
   Ribose 1-phosphate ⇌ ribose-5-phosphate  (cytosol)
   Genes: CCEL_RS16075
   KEGG R01057

7. ATP:2-dehydro-3-deoxy-D-gluconate 6-phosphotransferase, EC 2.7.1.178, 2.7.1.45
   ATP + 2-keto-3-deoxygluconate ⇌ ADP + H+ + 2-Keto-3-deoxy-6-phosphogluconate  (cytosol)
   Genes: CCEL_RS08430 and CCEL_RS16005
   KEGG R01541

8. 2-dehydro-3-deoxy-D-gluconate-6-phosphate D-glyceraldehyde-3-phosphate-lyase, EC 4.1.2.-, 4.1.2.14
   2-Keto-3-deoxy-6-phosphogluconate ⇌ Pyruvate + Glyceraldehyde3-phosphate  (cytosol)
   Genes: CCEL_RS16010 and CCEL_RS08435
   KEGG R05605

9. 2-deoxy-D-ribose-5-phosphate acetaldehyde-lyase (D-glyceraldehyde-3-phosphate-forming), EC 4.1.2.4
   deoxyribose-5-phosphate ⇌ Acetaldehyde + Glyceraldehyde3-phosphate  (cytosol)
   Genes: CCEL_RS05165
   KEGG R01066

10. 2-Deoxy-D-ribose 1-phosphate 1,5-phosphomutase, EC 5.4.2.7
   deoxyribose-1-phosphate ⇌ deoxyribose-5-phosphate  (cytosol)
   Genes: CCEL_RS16075
   KEGG R02749

11. Deoxyribokinase, EC 2.7.1.15
   ADP + H+ + deoxyribose-5-phosphate ⇌ ATP + Thyminose  (cytosol)
   Genes: CCEL_RS05420 and CCEL_RS16175
   KEGG R02750